Lysine metabolism in Corynebacterium ureicelerivorans
Subsystem of Corynebacterium_ureicelerivorans (opencobra/cobratoolbox), a genome-scale metabolic model of Corynebacterium ureicelerivorans. It holds 10 reactions and 10 genes.

1. Lysine biosynthesis AAA pathway 2/AcetylCoA to Lysine (ACCOALYS2)
   Nicotinamide adenine dinucleotide phosphate - reduced + N2-Acetyl-L-aminoadipyl-delta-phosphate → Nicotinamide adenine dinucleotide phosphate + hydrogenphosphate + N2-Acetyl-L-aminoadipate semialdehyde  (cytosol)
   Genes: g.244935.CDS.584

2. N-acetyl-L,L-diaminopimelate deacetylase (DAPDA), EC 3.5.1.47
   Water + N6-Acetyl-LL-2,6-diaminoheptanedioate ⇌ LL-2,6-Diaminoheptanedioate + acetate  (cytosol)
   Genes: g.244935.CDS.1042 or g.244935.CDS.538 or g.244935.CDS.153

3. L,L-diaminopimelate aminotransferase (26DAPLLAT)
   LL-2,6-Diaminoheptanedioate + 2-Oxoglutarate ⇌ Water + proton + 2,3,4,5-Tetrahydrodipicolinate + L-glutamate(1-)  (cytosol)

4. succinyldiaminopimelate transaminase (SDPTA), EC 2.6.1.17
   2-Oxoglutarate + N-Succinyl-LL-2,6-diaminoheptanedioate ⇌ L-glutamate(1-) + N-Succinyl-2-L-amino-6-oxoheptanedioate  (cytosol)
   Genes: g.244935.CDS.248

5. Dihydrodipicolinate reductase (NADPH), reversible (DHDPRyr)
   proton + Nicotinamide adenine dinucleotide phosphate - reduced + 2,3-Dihydrodipicolinate ⇌ Nicotinamide adenine dinucleotide phosphate + 2,3,4,5-Tetrahydrodipicolinate  (cytosol)

6. tetrahydrodipicolinate succinylase (THDPS), EC 2.3.1.117
   Water + 2,3,4,5-Tetrahydrodipicolinate + Succinyl-CoA → Coenzyme A + N-Succinyl-2-L-amino-6-oxoheptanedioate  (cytosol)
   Genes: g.244935.CDS.639 or g.244935.CDS.639

7. diaminopimelate epimerase (DAPE), EC 5.1.1.7
   LL-2,6-Diaminoheptanedioate ⇌ meso-2,6-Diaminoheptanedioate  (cytosol)
   Genes: g.244935.CDS.1897

8. diaminopimelate decarboxylase (DAPDC), EC 4.1.1.20
   proton + meso-2,6-Diaminoheptanedioate → carbon dioxide + L-lysinium(1+)  (cytosol)
   Genes: g.244935.CDS.733 or g.244935.CDS.1026

9. L-2-Amino-6-oxopimelate conversion to 2,3,4,5-Tetrahydrodipicolinate (spontaneous) (L2A6ODs)
   L-2-Amino-6-oxopimelate → Water + proton + 2,3,4,5-Tetrahydrodipicolinate  (cytosol)
   Genes: unknown gene

10. succinyl-diaminopimelate desuccinylase (SDPDS), EC 3.5.1.18
   Water + N-Succinyl-LL-2,6-diaminoheptanedioate → LL-2,6-Diaminoheptanedioate + Succinate  (cytosol)
   Genes: g.244935.CDS.631

Genes: g.244935.CDS.584, g.244935.CDS.1042, g.244935.CDS.538, g.244935.CDS.153, g.244935.CDS.733, g.244935.CDS.1026, g.244935.CDS.1897, g.244935.CDS.631, g.244935.CDS.248, g.244935.CDS.639